Pathway: Metabolic pathways - Proteus vulgaris (part 5 of 8)
KEGG pathway pvg01100
Organism: Proteus vulgaris (Prokaryotes > Bacteria > Enterobacteria > Proteus)
Derived from the reference map by orthology, which does not show that the pathway is active here.

Reductive citrate cycle (Arnon-Buchanan cycle) (module M00173, partly present):
Step 2: Pyruvate <=> Phosphoenolpyruvate. ATP + Pyruvate + H2O <=> AMP + Phosphoenolpyruvate + Orthophosphate (R00199, EC 2.7.9.2). Catalysed by pyruvate, water dikinase: CRN77_13835.
Step 3: Phosphoenolpyruvate <=> Oxaloacetate. Orthophosphate + Oxaloacetate <=> H2O + Phosphoenolpyruvate + CO2 (R00345, EC 4.1.1.31). Catalysed by phosphoenolpyruvate carboxylase: CRN77_03575.
Step 4: Oxaloacetate <=> (S)-Malate. Reaction R00342 (CRN77_02670), as in step 10 of module M00009.
Step 5: (S)-Malate <=> Fumarate. Reaction R01082 (fumC), as in step 9 of module M00009.
Step 6: Fumarate <=> Succinate. Reaction R02164 (CRN77_17080, sdhB, CRN77_17090, sdhD, CRN77_01850, CRN77_01855, CRN77_01860, CRN77_01865), as in step 8 of module M00009.
Step 7: Succinate <=> Succinyl-CoA. Reaction R00405 (CRN77_17055, CRN77_17060), as in step 7 of module M00009.
Step 8: Succinyl-CoA <=> 2-Oxoglutarate. Reaction R01197. No gene is listed for this step.
Step 9: 2-Oxoglutarate <=> Isocitrate. Reaction R00267 (CRN77_14730), as in step 3 of module M00009.
Step 10: Isocitrate <=> cis-Aconitate. Reaction R01900 (acnA, acnB), as in step 2 of module M00009.
Step 11: cis-Aconitate <=> Citrate. Reaction R01325 (acnA, acnB), as in step 2 of module M00009.
Step 12: Citrate <=> (3S)-Citryl-CoA. Reaction R01322. No gene is listed for this step.
Step 13: (3S)-Citryl-CoA <=> Oxaloacetate + Acetyl-CoA. Reaction R00354. No gene is listed for this step.

Methylcitrate cycle (module M00982, partly present):
Step 1: Oxaloacetate + Propanoyl-CoA <=> 2-Methylcitrate. Reaction R00931. No gene is listed for this step.
Step 2: 2-Methylcitrate <=> 2-Methyl-trans-aconitate. Reaction R11263. No gene is listed for this step.
Step 3: 2-Methyl-trans-aconitate <=> (Z)-But-2-ene-1,2,3-tricarboxylate. Reaction R11264. No gene is listed for this step.
Step 4: (Z)-But-2-ene-1,2,3-tricarboxylate <=> (2S,3R)-3-Hydroxybutane-1,2,3-tricarboxylate. (2S,3R)-3-Hydroxybutane-1,2,3-tricarboxylate <=> (Z)-But-2-ene-1,2,3-tricarboxylate + H2O (R04425, EC 4.2.1.99). Catalysed by aconitate hydratase 2 / 2-methylisocitrate dehydratase: acnB; aconitate hydratase A / 2-methylisocitrate dehydratase: acnA.
Step 5: (2S,3R)-3-Hydroxybutane-1,2,3-tricarboxylate <=> Succinate. (2S,3R)-3-Hydroxybutane-1,2,3-tricarboxylate <=> Pyruvate + Succinate (R00409, EC 4.1.3.30). Catalysed by isocitrate/methylisocitrate lyase: CRN77_05805.
Step 6: Succinate <=> Fumarate. Reaction R02164 (CRN77_17080, sdhB, CRN77_17090, sdhD, CRN77_01850, CRN77_01855, CRN77_01860, CRN77_01865), as in step 8 of module M00009.
Step 7: Fumarate <=> (S)-Malate. Reaction R01082 (fumC), as in step 9 of module M00009.
Step 8: (S)-Malate <=> Oxaloacetate. Reaction R00342 (CRN77_02670), as in step 10 of module M00009.

Adenine ribonucleotide degradation, AMP => Urate (module M00958, partly present):
Step 1: AMP <=> IMP. Reaction R00181. No gene is listed for this step.
Step 2: IMP <=> Inosine. IMP + H2O <=> Inosine + Orthophosphate (R01126, EC 3.1.3.5). Catalysed by 5'-nucleotidase: CRN77_00930, CRN77_15520; 5'/3'-nucleotidase: CRN77_07835; 5'-nucleotidase / UDP-sugar diphosphatase: ushA (CRN77_08090).
Step 3: From the substrate of step 1: AMP <=> Adenosine. AMP + H2O <=> Adenosine + Orthophosphate (R00183, EC 3.1.3.5). Catalysed by 5'-nucleotidase: CRN77_00930, CRN77_15520; 5'/3'-nucleotidase: CRN77_07835; 5'-nucleotidase / UDP-sugar diphosphatase: ushA.
Step 4: Adenosine <=> Inosine. Adenosine + H2O <=> Inosine + Ammonia (R01560, EC 3.5.4.4). Catalysed by adenosine deaminase: CRN77_13225; purine-nucleoside/S-methyl-5'-thioadenosine phosphorylase / adenosine deaminase: CRN77_17575.
Step 5: Inosine <=> Hypoxanthine. Inosine + Orthophosphate <=> Hypoxanthine + alpha-D-Ribose 1-phosphate (R01863, EC 2.4.2.1). Catalysed by purine-nucleoside phosphorylase: deoD (CRN77_06830); purine-nucleoside/S-methyl-5'-thioadenosine phosphorylase / adenosine deaminase: CRN77_17575.
Step 6: Hypoxanthine <=> Xanthine. Reaction R01768 or R01769. No gene is listed for this step.
Step 7: Xanthine <=> Urate. Reaction R02103 or R02107. No gene is listed for this step.

Isoleucine biosynthesis, pyruvate => 2-oxobutanoate (module M00535, partly present):
Step 1: Pyruvate <=> (R)-2-Methylmalate. Reaction R07399. No gene is listed for this step.
Step 2: (R)-2-Methylmalate <=> 2-Methylmaleate. (R)-2-Methylmalate <=> 2-Methylmaleate + H2O (R03896, EC 4.2.1.35). Catalysed by 3-isopropylmalate/(R)-2-methylmalate dehydratase large subunit: leuC; 3-isopropylmalate/(R)-2-methylmalate dehydratase small subunit: leuD.
Step 3: 2-Methylmaleate <=> D-erythro-3-Methylmalate. 2-Methylmaleate + H2O <=> D-erythro-3-Methylmalate (R03898, EC 4.2.1.35). Catalysed by 3-isopropylmalate/(R)-2-methylmalate dehydratase large subunit: leuC; 3-isopropylmalate/(R)-2-methylmalate dehydratase small subunit: leuD.
Step 4: D-erythro-3-Methylmalate <=> 2-Oxobutanoate. 2-Oxobutanoate + CO2 + NADH + H+ <=> D-erythro-3-Methylmalate + NAD+ (R00994, EC 1.1.1.85). Catalysed by 3-isopropylmalate dehydrogenase: leuB.

Cysteine biosynthesis, methionine => cysteine (module M00609, partly present):
Step 1: L-Methionine <=> S-Adenosyl-L-methionine. Orthophosphate + Diphosphate + S-Adenosyl-L-methionine <=> ATP + L-Methionine + H2O (R00177, EC 2.5.1.6). Catalysed by S-adenosylmethionine synthetase: metK (CRN77_08635).
Step 2: S-Adenosyl-L-methionine <=> S-Adenosyl-L-homocysteine. Reaction R10404. No gene is listed for this step.
Step 3: S-Adenosyl-L-homocysteine <=> S-Ribosyl-L-homocysteine. S-Adenosyl-L-homocysteine + H2O <=> S-Ribosyl-L-homocysteine + Adenine (R00194, EC 3.2.2.9). Catalysed by adenosylhomocysteine nucleosidase: CRN77_00165.
Step 4: S-Ribosyl-L-homocysteine <=> L-Homocysteine. S-Ribosyl-L-homocysteine <=> (S)-4,5-Dihydroxypentane-2,3-dione + L-Homocysteine (R01291, EC 4.4.1.21). Catalysed by S-ribosylhomocysteine lyase: CRN77_17655.
Step 5: L-Homocysteine <=> L-Cystathionine. Reaction R10305. No gene is listed for this step.
Step 6: L-Cystathionine <=> L-Cysteine. Reaction R01001. No gene is listed for this step.

Thiamine salvage pathway, HMP/HET => TMP (module M00899, partly present):
Step 1: 5-(2-Hydroxyethyl)-4-methylthiazole <=> 4-Methyl-5-(2-phosphooxyethyl)thiazole. Reaction R04448. No gene is listed for this step.
Step 2: New starting compound: 4-Amino-5-hydroxymethyl-2-methylpyrimidine <=> 4-Amino-2-methyl-5-(phosphooxymethyl)pyrimidine. ATP + 4-Amino-5-hydroxymethyl-2-methylpyrimidine <=> ADP + 4-Amino-2-methyl-5-(phosphooxymethyl)pyrimidine (R03471, EC 2.7.1.49). Catalysed by hydroxymethylpyrimidine/phosphomethylpyrimidine kinase: thiD.
Step 3: 4-Amino-2-methyl-5-(phosphooxymethyl)pyrimidine <=> 4-Amino-5-hydroxymethyl-2-methylpyrimidine diphosphate. Reaction R04509 (thiD), as in step 7 of module M00127.
Step 4: 4-Amino-5-hydroxymethyl-2-methylpyrimidine diphosphate + 4-Methyl-5-(2-phosphooxyethyl)thiazole <=> Thiamin monophosphate. 4-Amino-5-hydroxymethyl-2-methylpyrimidine diphosphate + 4-Methyl-5-(2-phosphooxyethyl)thiazole <=> Diphosphate + Thiamin monophosphate (R03223, EC 2.5.1.3). Catalysed by thiamine-phosphate pyrophosphorylase: CRN77_05700.

Polyamine biosynthesis, arginine => agmatine => putrescine => spermidine (module M00133, partly present):
Step 1: L-Arginine <=> Agmatine. L-Arginine <=> Agmatine + CO2 (R00566, EC 4.1.1.19). Catalysed by arginine decarboxylase: CRN77_08640.
Step 2: Agmatine <=> Putrescine. Agmatine + H2O <=> Putrescine + Urea (R01157, EC 3.5.3.11). Catalysed by agmatinase: speB (CRN77_08645).
Step 3: New starting compound: S-Adenosyl-L-methionine <=> S-Adenosylmethioninamine. Reaction R00178. No gene is listed for this step.
Step 4: S-Adenosylmethioninamine + Putrescine <=> Spermidine. Reaction R01920. No gene is listed for this step.

Acylglycerol degradation (module M00098, partly present):
Step 1: Triacylglycerol <=> 1,2-Diacyl-sn-glycerol. Triacylglycerol + H2O <=> 1,2-Diacyl-sn-glycerol + Fatty acid (R02250, EC 3.1.1.3). Catalysed by triacylglycerol lipase: CRN77_14155.
Step 2: 1,2-Diacyl-sn-glycerol <=> 1-Acylglycerol. 1,2-Diacyl-sn-glycerol + H2O <=> 1-Acylglycerol + Fatty acid (R02687, EC 3.1.1.3). Catalysed by triacylglycerol lipase: CRN77_14155.
Step 3: 1-Acylglycerol <=> Glycerol. Reaction R01351. No gene is listed for this step.

Glycogen degradation, glycogen => glucose-6P (module M00855, partly present):
Step 1: Starch <=> D-Glucose 1-phosphate. Starch + Orthophosphate <=> Amylose + D-Glucose 1-phosphate (R02111, EC 2.4.1.1). Catalysed by glycogen phosphorylase: CRN77_12760; glycogen debranching enzyme: glgX (CRN77_12775).
Step 2: D-Glucose 1-phosphate <=> D-Glucose 6-phosphate (R08639, EC 5.4.2.2). Catalysed by phosphoglucomutase: CRN77_17160.

Guanine ribonucleotide degradation, GMP => Urate (module M00959, partly present):
Step 1: GMP <=> Guanosine. GMP + H2O <=> Guanosine + Orthophosphate (R01227, EC 3.1.3.5). Catalysed by 5'-nucleotidase: CRN77_00930, CRN77_15520; 5'/3'-nucleotidase: CRN77_07835; 5'-nucleotidase / UDP-sugar diphosphatase: ushA.
Step 2: Guanosine <=> Guanine. Guanosine + Orthophosphate <=> Guanine + alpha-D-Ribose 1-phosphate (R02147, EC 2.4.2.1). Catalysed by purine-nucleoside phosphorylase: deoD; purine-nucleoside/S-methyl-5'-thioadenosine phosphorylase / adenosine deaminase: CRN77_17575.
Step 3: Guanine <=> Xanthine. Reaction R01676. No gene is listed for this step.
Step 4: Xanthine <=> Urate. Reaction R02103 or R02107. No gene is listed for this step.

GDP-DDmanHep biosynthesis, sedoheptulose-7P => GDP-DDmanHep (module M01028, partly present):
Step 1: Sedoheptulose 7-phosphate <=> D-glycero-alpha-D-manno-Heptose 7-phosphate (R09769, EC 5.3.1.28). Catalysed by D-sedoheptulose 7-phosphate isomerase: gmhA.
Step 2: D-glycero-alpha-D-manno-Heptose 7-phosphate <=> D-glycero-alpha-D-manno-Heptose 1,7-bisphosphate. Reaction R09770. No gene is listed for this step.
Step 3: D-glycero-alpha-D-manno-Heptose 1,7-bisphosphate <=> D-glycero-alpha-D-manno-Heptose 1-phosphate. D-glycero-alpha-D-manno-Heptose 1,7-bisphosphate + H2O <=> D-glycero-alpha-D-manno-Heptose 1-phosphate + Orthophosphate (R09771, EC 3.1.3.83). Catalysed by D-glycero-D-manno-heptose 1,7-bisphosphate phosphatase: CRN77_07715.
Step 4: D-glycero-alpha-D-manno-Heptose 1-phosphate <=> GDP-D-glycero-alpha-D-manno-heptose. Reaction R09772. No gene is listed for this step.

Further reactions:
- 3-Oxopropanoate <=> 3-Hydroxypropanoate. 3-Hydroxypropanoate + NADP+ <=> 3-Oxopropanoate + NADPH + H+ (R09289, EC 1.1.1.-). Catalysed by 3-hydroxy acid dehydrogenase / malonic semialdehyde reductase: CRN77_13165.
- 3-Hydroxypropionyl-CoA <=> Propenoyl-CoA. 3-Hydroxypropionyl-CoA <=> Propenoyl-CoA + H2O (R03045, EC 4.2.1.17). Catalysed by 3-hydroxyacyl-CoA dehydrogenase / enoyl-CoA hydratase / 3-hydroxybutyryl-CoA epimerase: CRN77_09875; 3-hydroxyacyl-CoA dehydrogenase / enoyl-CoA hydratase / 3-hydroxybutyryl-CoA epimerase / enoyl-CoA isomerase: CRN77_02060.
- Propenoyl-CoA <=> Propanoyl-CoA. Propanoyl-CoA + NADP+ <=> Propenoyl-CoA + NADPH + H+ (R00919, EC 1.3.1.-). Catalysed by acrylyl-CoA reductase (NADPH): CRN77_01595.
- Propanoyl-CoA <=> (S)-Methylmalonyl-CoA. ATP + Propanoyl-CoA + HCO3- <=> ADP + Orthophosphate + (S)-Methylmalonyl-CoA (R01859, EC 6.4.1.3). Catalysed by acetyl-CoA/propionyl-CoA/long-chain acyl-CoA carboxylase, biotin carboxylase, biotin carboxyl carrier protein: CRN77_01990.
- 2-Hydroxymuconate <=> gamma-Oxalocrotonate (R03966, EC 5.3.2.6). Catalysed by 4-oxalocrotonate tautomerase: CRN77_05395.
- Acetaldehyde <=> Acetyl-CoA. Acetaldehyde + CoA + NAD+ <=> Acetyl-CoA + NADH + H+ (R00228, EC 1.2.1.10). Catalysed by acetaldehyde dehydrogenase (acetylating): CRN77_06045; acetaldehyde dehydrogenase / alcohol dehydrogenase: CRN77_11640.
- 2-Hydroxy-5-methyl-cis,cis-muconate <=> 2-Oxo-5-methyl-cis-muconate (R05389, EC 5.3.2.6). Catalysed by 4-oxalocrotonate tautomerase: CRN77_05395.
- 3-Oxo-OPC8-CoA <=> OPC6-CoA. OPC6-CoA + Acetyl-CoA <=> CoA + 3-Oxo-OPC8-CoA (R07891, EC 2.3.1.16). Catalysed by acetyl-CoA acyltransferase: CRN77_02065, CRN77_09870.
- 3-Oxo-OPC6-CoA <=> OPC4-CoA. OPC4-CoA + Acetyl-CoA <=> CoA + 3-Oxo-OPC6-CoA (R07895, EC 2.3.1.16). Catalysed by acetyl-CoA acyltransferase: CRN77_02065, CRN77_09870.
- 3-Oxo-OPC4-CoA <=> (+)-7-Isojasmonic acid CoA. (+)-7-Isojasmonic acid CoA + Acetyl-CoA <=> CoA + 3-Oxo-OPC4-CoA (R07899, EC 2.3.1.16). Catalysed by acetyl-CoA acyltransferase: CRN77_02065, CRN77_09870.
- 2-Oxoglutarate <=> L-Glutamate. L-Glutamate + NADP+ + H2O <=> 2-Oxoglutarate + Ammonia + NADPH + H+ (R00248, EC 1.4.1.13, 1.4.1.4). Catalysed by glutamate dehydrogenase (NADP+): CRN77_04565; glutamate synthase (NADPH) large chain: CRN77_01370; glutamate synthase (NADPH) small chain: CRN77_01375.
- 5'-Methylthioadenosine <=> 5-Methylthio-D-ribose. 5'-Methylthioadenosine + H2O <=> Adenine + 5-Methylthio-D-ribose (R01401, EC 3.2.2.9). Catalysed by adenosylhomocysteine nucleosidase: CRN77_00165.
- 5'-Methylthioadenosine <=> S-Methyl-5-thio-D-ribose 1-phosphate. 5'-Methylthioadenosine + Orthophosphate <=> Adenine + S-Methyl-5-thio-D-ribose 1-phosphate (R01402, EC 2.4.2.28). Catalysed by purine-nucleoside/S-methyl-5'-thioadenosine phosphorylase / adenosine deaminase: CRN77_17575.
- 4-Methylthio-2-oxobutanoic acid <=> L-Methionine. 4-Methylthio-2-oxobutanoic acid + L-Glutamate <=> L-Methionine + 2-Oxoglutarate (R07396, EC 2.6.1.57). Catalysed by aromatic-amino-acid transaminase: CRN77_05905.
- trans-Anhydromevalonate 5-phosphate <=> Isopentenyl phosphate. trans-Anhydromevalonate 5-phosphate <=> Isopentenyl phosphate + CO2 (R12895, EC 4.1.1.126). Catalysed by flavin prenyltransferase: CRN77_09990.
- 5-Oxopentanoate <=> Glutarate. 5-Oxopentanoate + NAD+ + H2O <=> Glutarate + NADH + H+ (R02401, EC 1.2.1.20). Catalysed by succinate-semialdehyde dehydrogenase / glutarate-semialdehyde dehydrogenase: gabD (CRN77_02745).
- (S)-2-Hydroxyglutarate <=> 2-Oxoglutarate. (S)-2-Hydroxyglutarate + Quinone <=> 2-Oxoglutarate + Hydroquinone (R12217, EC 1.1.5.13). Catalysed by (S)-2-hydroxyglutarate dehydrogenase: CRN77_11965.
- L-Lysine <=> D-Lysine (R00460, EC 5.1.1.10). Catalysed by amino-acid racemase: CRN77_10030.
- (R)-2-Hydroxyglutarate <=> 2-Oxoglutarate (R13036, EC 1.1.-.-). Catalysed by (R)-2-hydroxyglutarate dehydrogenase: CRN77_13825.
- Hydroxypyruvate <=> D-Glycerate. D-Glycerate + NAD+ <=> Hydroxypyruvate + NADH + H+ (R01388, EC 1.1.1.81). Catalysed by glyoxylate/hydroxypyruvate/2-ketogluconate reductase: CRN77_09140; glyoxylate/hydroxypyruvate reductase: CRN77_12110.
- D-Glycerate <=> 2-Phospho-D-glycerate. D-Glycerate + ATP <=> 2-Phospho-D-glycerate + ADP (R08572, EC 2.7.1.165). Catalysed by glycerate 2-kinase: CRN77_01730.
- 2-Phosphoglycolate <=> Glycolate. 2-Phosphoglycolate + H2O <=> Glycolate + Orthophosphate (R01334, EC 3.1.3.18). Catalysed by phosphoglycolate phosphatase: CRN77_04460.
- Hydroxypyruvate <=> D-Glycerate. D-Glycerate + NADP+ <=> Hydroxypyruvate + NADPH + H+ (R01392, EC 1.1.1.79, 1.1.1.81). Catalysed by glyoxylate/hydroxypyruvate/2-ketogluconate reductase: CRN77_09140; glyoxylate/hydroxypyruvate reductase: CRN77_12110.
- Uridine <=> alpha-D-Ribose 1-phosphate. Uridine + Orthophosphate <=> Uracil + alpha-D-Ribose 1-phosphate (R01876, EC 2.4.2.3). Catalysed by uridine phosphorylase: CRN77_02135.
- D-Xylulose <=> D-Xylulose 5-phosphate. ATP + D-Xylulose <=> ADP + D-Xylulose 5-phosphate (R01639, EC 2.7.1.17). Catalysed by xylulokinase: xylB (CRN77_13065).
- Cob(II)yrinate a,c diamide <=> Adenosyl cobyrinate a,c diamide. 2 ATP + 2 Cob(II)yrinate a,c diamide + [Reduced NADPH---hemoprotein reductase] <=> 2 Triphosphate + 2 Adenosyl cobyrinate a,c diamide + [Oxidized NADPH---hemoprotein reductase] (R12184, EC 2.5.1.17). Catalysed by cob(I)alamin adenosyltransferase: cobO (CRN77_13375).
- 5-Carboxy-2-pentenoyl-CoA <=> (3S)-3-Hydroxyadipyl-CoA. 5-Carboxy-2-pentenoyl-CoA + H2O <=> (3S)-3-Hydroxyadipyl-CoA (R06942, EC 4.2.1.17). Catalysed by 3-hydroxyacyl-CoA dehydrogenase / enoyl-CoA hydratase / 3-hydroxybutyryl-CoA epimerase: CRN77_09875; 3-hydroxyacyl-CoA dehydrogenase / enoyl-CoA hydratase / 3-hydroxybutyryl-CoA epimerase / enoyl-CoA isomerase: CRN77_02060.
- (3S)-3-Hydroxyadipyl-CoA <=> 3-Oxoadipyl-CoA. (3S)-3-Hydroxyadipyl-CoA + NAD+ <=> 3-Oxoadipyl-CoA + NADH + H+ (R06941, EC 1.1.1.35). Catalysed by 3-hydroxyacyl-CoA dehydrogenase / enoyl-CoA hydratase / 3-hydroxybutyryl-CoA epimerase: CRN77_09875; 3-hydroxyacyl-CoA dehydrogenase / enoyl-CoA hydratase / 3-hydroxybutyryl-CoA epimerase / enoyl-CoA isomerase: CRN77_02060.
- 3-Oxoadipyl-CoA <=> Succinyl-CoA. Succinyl-CoA + Acetyl-CoA <=> CoA + 3-Oxoadipyl-CoA (R00829, EC 2.3.1.16). Catalysed by acetyl-CoA acyltransferase: CRN77_02065, CRN77_09870.
- Coproporphyrin III <=> Fe-coproporphyrin III. Fe-coproporphyrin III + 2 H+ <=> Coproporphyrin III + Fe2+ (R11329, EC 4.99.1.9). Catalysed by protoporphyrin/coproporphyrin ferrochelatase: CRN77_08065.
- Nicotinate D-ribonucleotide <=> Deamino-NAD+. ATP + Nicotinate D-ribonucleotide <=> Diphosphate + Deamino-NAD+ (R03005, EC 2.7.7.1, 2.7.7.18). Catalysed by nicotinate-nucleotide adenylyltransferase: CRN77_17365; HTH-type transcriptional regulator, transcriptional repressor of NAD biosynthesis genes: CRN77_06730.
- Deamino-NAD+ <=> NAD+. ATP + Deamino-NAD+ + L-Glutamine + H2O <=> AMP + Diphosphate + NAD+ + L-Glutamate (R00257, EC 6.3.5.1). Catalysed by NAD+ synthase (glutamine-hydrolysing): CRN77_09465.
- L-Leucine <=> 4-Methyl-2-oxopentanoate. L-Leucine + 2-Oxoglutarate <=> 4-Methyl-2-oxopentanoate + L-Glutamate (R01090, EC 2.6.1.42). Catalysed by branched-chain amino acid aminotransferase: CRN77_03125.
- Oxaloacetate <=> L-Aspartate. L-Aspartate + 2-Oxoglutarate <=> Oxaloacetate + L-Glutamate (R00355, EC 2.6.1.1). Catalysed by aspartate aminotransferase: CRN77_16180.
- Pyruvate <=> L-Alanine. L-Alanine + 2-Oxoglutarate <=> Pyruvate + L-Glutamate (R00258, EC 2.6.1.2). Catalysed by alanine-synthesizing transaminase: CRN77_10080.
- N-Acetyl-L-citrulline <=> L-Citrulline. N-Acetyl-L-citrulline + H2O <=> Acetate + L-Citrulline (R09107, EC 3.5.1.16). Catalysed by acetylornithine deacetylase: CRN77_03535.
- Anthraniloyl-CoA <=> 2-Methylquinolin-4-ol. Anthraniloyl-CoA + 2 Malonyl-CoA <=> 2-Methylquinolin-4-ol + 3 CO2 + 3 CoA (R12049, EC 2.3.1.-). Catalysed by acyl carrier protein: CRN77_14880.
- Indoleglycerol phosphate <=> Indole. Indoleglycerol phosphate <=> Indole + D-Glyceraldehyde 3-phosphate (R02340, EC 4.2.1.20). Catalysed by tryptophan synthase alpha chain: CRN77_13425; tryptophan synthase beta chain: trpB.
- L-2-Amino-6-oxoheptanedioate <=> meso-2,6-Diaminoheptanedioate. meso-2,6-Diaminoheptanedioate + NADP+ + H2O <=> L-2-Amino-6-oxoheptanedioate + Ammonia + NADPH + H+ (R02755, EC 1.4.1.16). Catalysed by diaminopimelate dehydrogenase: CRN77_00455.
- Acetate <=> Acetyl-CoA. ATP + Acetate + CoA <=> AMP + Diphosphate + Acetyl-CoA (R00235, EC 6.2.1.1). Catalysed by acetyl-CoA synthetase: acs (CRN77_04440).
- CO2 <=> Formate. CO2 + Hydrogen <=> Formate (R12754, EC 1.17.98.5). Catalysed by formate dehydrogenase (hydrogenase) / hydrogen-dependent carbon dioxide reductase: CRN77_01915, CRN77_04680.
- 5,10-Methylenetetrahydrofolate <=> 5-Methyltetrahydrofolate. 5-Methyltetrahydrofolate + NAD+ <=> 5,10-Methylenetetrahydrofolate + NADH + H+ (R07168, EC 1.5.1.54). Catalysed by methylenetetrahydrofolate reductase (NADH): metF (CRN77_05020).
- 2-Dehydro-3-deoxy-D-gluconate <=> 2-Dehydro-3-deoxy-6-phospho-D-gluconate. ATP + 2-Dehydro-3-deoxy-D-gluconate <=> ADP + 2-Dehydro-3-deoxy-6-phospho-D-gluconate (R01541, EC 2.7.1.45). Catalysed by 2-dehydro-3-deoxygluconokinase: CRN77_08400.
- Thiamin monophosphate <=> Thiamine. Thiamin monophosphate + H2O <=> Thiamine + Orthophosphate (R02135, EC 3.1.3.1, 3.1.3.100). Catalysed by alkaline phosphatase: CRN77_06745; ribosome biogenesis GTPase / thiamine phosphate phosphatase: CRN77_02880.
- 2-trans,6-trans-Farnesal <=> Farnesoic acid. 2-trans,6-trans-Farnesal + NAD+ + H2O <=> Farnesoic acid + NADH + H+ (R08146, EC 1.2.1.3). Catalysed by aldehyde dehydrogenase (NAD+): CRN77_08560.
- L-Threonine <=> 2-Oxobutanoate. L-Threonine <=> 2-Oxobutanoate + Ammonia (R00996, EC 4.3.1.19). Catalysed by threonine dehydratase: ilvA (CRN77_03115).
- 7,8-Dihydroneopterin 3'-triphosphate <=> 6-Pyruvoyltetrahydropterin. 7,8-Dihydroneopterin 3'-triphosphate <=> 6-Pyruvoyltetrahydropterin + Triphosphate (R04286, EC 4.2.3.12). Catalysed by 6-pyruvoyltetrahydropterin/6-carboxytetrahydropterin synthase: queD.
- N-Acetyl-D-mannosamine <=> N-Acetyl-D-mannosamine 6-phosphate. ATP + N-Acetyl-D-mannosamine <=> ADP + N-Acetyl-D-mannosamine 6-phosphate (R02705, EC 2.7.1.60). Catalysed by N-acylmannosamine kinase: CRN77_04715.
- Ammonia <=> L-Glutamine. ATP + L-Glutamate + Ammonia <=> ADP + Orthophosphate + L-Glutamine (R00253, EC 6.3.1.2). Catalysed by glutamine synthetase: glnA (CRN77_05215).
- Very-long-chain acyl-CoA <=> Very-long-chain alpha-carboxyacyl-CoA. ATP + Very-long-chain acyl-CoA + HCO3- <=> ADP + Orthophosphate + Very-long-chain alpha-carboxyacyl-CoA (R13256, EC 6.4.1.-). Catalysed by acetyl-CoA/propionyl-CoA/long-chain acyl-CoA carboxylase, biotin carboxylase, biotin carboxyl carrier protein: CRN77_01990.
- (2R)-3-Sulfolactate <=> 3-Sulfopyruvate. (2R)-3-Sulfolactate + NAD+ <=> 3-Sulfopyruvate + NADH + H+ (R07136, EC 1.1.1.37). Catalysed by malate dehydrogenase: CRN77_02670.
- O-Phospho-L-homoserine <=> L-Threonine. O-Phospho-L-homoserine + H2O <=> L-Threonine + Orthophosphate (R01466, EC 4.2.3.1). Catalysed by threonine synthase: CRN77_01150.
- Reduced FMN <=> FMN. Reduced FMN + NAD+ <=> FMN + NADH + H+ (R05705, EC 1.5.1.36, 1.5.1.41). Catalysed by flavin reductase (NADH): hpaC (CRN77_18180); NAD(P)H-flavin reductase: CRN77_02070.
- Ascorbate <=> L-Ascorbate 6-phosphate. Protein N(pi)-phospho-L-histidine + Ascorbate <=> Protein histidine + L-Ascorbate 6-phosphate (R07671, EC 2.7.1.194). Catalysed by ascorbate PTS system EIIA or EIIAB component: cmtB (CRN77_10015); ascorbate PTS system EIIB component: CRN77_10020; ascorbate PTS system EIIC component: CRN77_10025.
- L-Serine <=> Pyruvate. L-Serine <=> Pyruvate + Ammonia (R00220, EC 4.3.1.17, 4.3.1.19). Catalysed by L-serine dehydratase: CRN77_10985, CRN77_16485; threonine dehydratase: ilvA.
- 3-Aminopropanal <=> beta-Alanine. 3-Aminopropanal + NAD+ + H2O <=> beta-Alanine + NADH + H+ (R00904, EC 1.2.1.3). Catalysed by aldehyde dehydrogenase (NAD+): CRN77_08560.
- 8-Amino-7-(carboxyamino)nonanoate <=> Dethiobiotin. 8-Amino-7-(carboxyamino)nonanoate + ATP <=> Dethiobiotin + ADP + Orthophosphate (R12934, EC 6.3.3.3). Catalysed by dethiobiotin synthetase: CRN77_13180, bioD.
- Decaprenol phosphate + UDP-N-acetyl-D-glucosamine <=> GlcNAc-pyrophosphoryldecaprenol. UDP-N-acetyl-D-glucosamine + Decaprenol phosphate <=> UMP + GlcNAc-pyrophosphoryldecaprenol (R12075, EC 2.7.8.35). Catalysed by UDP-GlcNAc:undecaprenyl-phosphate/decaprenyl-phosphate GlcNAc-1-phosphate transferase: CRN77_03075.
- S-Adenosyl-L-methionine <=> S-Adenosyl-L-homocysteine. S-Adenosyl-L-methionine + DNA cytosine <=> S-Adenosyl-L-homocysteine + 5-Methylcytosine in DNA (R04858, EC 2.1.1.37). Catalysed by DNA (cytosine-5)-methyltransferase 1: CRN77_10785.
- 1D-myo-Inositol 3-phosphate <=> myo-Inositol. 1D-myo-Inositol 3-phosphate + H2O <=> myo-Inositol + Orthophosphate (R01187, EC 3.1.3.25). Catalysed by myo-inositol-1(or 4)-monophosphatase: CRN77_09505.
- N4-Acetylaminobutanal <=> 4-Acetamidobutanoate. N4-Acetylaminobutanal + NAD+ + H2O <=> 4-Acetamidobutanoate + NADH + H+ (R05050, EC 1.2.1.3). Catalysed by aldehyde dehydrogenase (NAD+): CRN77_08560.
- (S)-Malate <=> Pyruvate + CO2. (S)-Malate + NADP+ <=> Pyruvate + CO2 + NADPH + H+ (R00216, EC 1.1.1.40). Catalysed by malate dehydrogenase (oxaloacetate-decarboxylating)(NADP+): CRN77_11275.
- sn-Glycerol 3-phosphate <=> 1-Acyl-sn-glycerol 3-phosphate. sn-Glycerol 3-phosphate + Acyl-CoA <=> 1-Acyl-sn-glycerol 3-phosphate + CoA (R00851, EC 2.3.1.15). Catalysed by glycerol-3-phosphate O-acyltransferase: CRN77_05865.
- 1-Acyl-sn-glycerol 3-phosphate <=> Phosphatidate. Phosphatidate + CoA <=> 1-Acyl-sn-glycerol 3-phosphate + Acyl-CoA (R02241, EC 2.3.1.51). Catalysed by 1-acyl-sn-glycerol-3-phosphate acyltransferase: CRN77_07295.
- dTDP-4-oxo-6-deoxy-D-glucose <=> dTDP-4-dehydro-beta-L-rhamnose (R06514, EC 5.1.3.13). Catalysed by dTDP-4-dehydrorhamnose 3,5-epimerase: rfbC (CRN77_03755).
- 2,5-Dioxopentanoate <=> 2-Oxoglutarate. 2,5-Dioxopentanoate + NADP+ + H2O <=> 2-Oxoglutarate + NADPH + H+ (R00264, EC 1.2.1.3). Catalysed by aldehyde dehydrogenase (NAD+): CRN77_08560.
- (S)-1-Pyrroline-5-carboxylate <=> L-Proline. L-Proline + NAD+ <=> (S)-1-Pyrroline-5-carboxylate + NADH + H+ (R01248, EC 1.5.1.2). Catalysed by pyrroline-5-carboxylate reductase: CRN77_17890.
- 1,6-Anhydro-N-acetyl-beta-muramate <=> N-Acetylmuramic acid 6-phosphate. ATP + 1,6-Anhydro-N-acetyl-beta-muramate + H2O <=> ADP + N-Acetylmuramic acid 6-phosphate (R12755, EC 2.7.1.170). Catalysed by anhydro-N-acetylmuramic acid kinase: CRN77_13660.
- Succinate semialdehyde <=> Succinate. Succinate semialdehyde + NAD+ + H2O <=> Succinate + NADH + H+ (R00713, EC 1.2.1.16). Catalysed by succinate-semialdehyde dehydrogenase / glutarate-semialdehyde dehydrogenase: gabD.
- Succinate semialdehyde <=> Succinate. Succinate semialdehyde + NADP+ + H2O <=> Succinate + NADPH + H+ (R00714, EC 1.2.1.16, 1.2.1.79). Catalysed by succinate-semialdehyde dehydrogenase / glutarate-semialdehyde dehydrogenase: gabD.
- Prephenate <=> L-Arogenate. Oxaloacetate + L-Arogenate <=> L-Aspartate + Prephenate (R01731, EC 2.6.1.57). Catalysed by aromatic-amino-acid transaminase: CRN77_05905.
- alpha-D-Glucose 6-phosphate <=> D-Glucose 1-phosphate. D-Glucose 1-phosphate <=> alpha-D-Glucose 6-phosphate (R00959, EC 5.4.2.2). Catalysed by phosphoglucomutase: CRN77_17160.
- L-Ornithine <=> D-Ornithine (R00672, EC 5.1.1.10). Catalysed by amino-acid racemase: CRN77_10030.
- L-Arogenate <=> L-Phenylalanine. L-Arogenate <=> L-Phenylalanine + H2O + CO2 (R00691, EC 4.2.1.51). Catalysed by chorismate mutase / prephenate dehydratase: pheA.
- N-Acetyl-D-glucosamine <=> N-Acetyl-D-glucosamine 6-phosphate. ATP + N-Acetyl-D-glucosamine <=> ADP + N-Acetyl-D-glucosamine 6-phosphate (R01201, EC 2.7.1.59). Catalysed by N-acetylglucosamine kinase: CRN77_04265.
- L-Ornithine <=> Putrescine. L-Ornithine <=> Putrescine + CO2 (R00670, EC 4.1.1.17). Catalysed by ornithine decarboxylase: CRN77_08155.
- UDP-glucuronate <=> UDP-D-galacturonate (R01385, EC 5.1.3.6). Catalysed by UDP-glucuronate 4-epimerase: CRN77_11625.
- Hexadecanoic acid <=> Palmitoyl-CoA. ATP + Hexadecanoic acid + CoA <=> AMP + Palmitoyl-CoA + Diphosphate (R01280, EC 6.2.1.3). Catalysed by long-chain-fatty-acid---CoA ligase: CRN77_08690, CRN77_12310.
- Ubiquinone + NADH + H+ => Ubiquinol + NAD+. Ubiquinone + NADH + H+ + 4 H+ <=> Ubiquinol + NAD+ + 4 H+ (R11945, EC 7.1.1.2). Catalysed by NADH-quinone oxidoreductase subunit A: CRN77_10095; NADH-quinone oxidoreductase subunit B: CRN77_10100; NADH-quinone oxidoreductase subunit E: CRN77_10110; NADH-quinone oxidoreductase subunit F: CRN77_10115; NADH-quinone oxidoreductase subunit G: CRN77_10120; NADH-quinone oxidoreductase subunit H: CRN77_10125; NADH-quinone oxidoreductase subunit I: CRN77_10130; NADH-quinone oxidoreductase subunit J: CRN77_10135; NADH-quinone oxidoreductase subunit K: CRN77_10140; NADH-quinone oxidoreductase subunit L: CRN77_10145; NADH-quinone oxidoreductase subunit M: CRN77_10150; NADH-quinone oxidoreductase subunit N: CRN77_10155; NADH-quinone oxidoreductase subunit C/D: CRN77_10105.
- D-Ribose 5-phosphate <=> 5-Phospho-alpha-D-ribose 1-diphosphate. ATP + D-Ribose 5-phosphate <=> AMP + 5-Phospho-alpha-D-ribose 1-diphosphate (R01049, EC 2.7.6.1). Catalysed by ribose-phosphate pyrophosphokinase: CRN77_12045.
- 2-Oxoadipate <=> Glutaryl-CoA. 2-Oxoadipate + CoA + NAD+ <=> Glutaryl-CoA + CO2 + NADH + H+ (R01933, EC 1.2.1.-). Catalysed by dihydrolipoyl dehydrogenase: lpdA; 2-oxoglutarate dehydrogenase E2 component (dihydrolipoamide succinyltransferase): CRN77_17065.
- Malonyl-[acyl-carrier protein] + Hexadecanoyl-[acp] <=> 3-Oxostearoyl-[acp]. Hexadecanoyl-[acp] + Malonyl-[acyl-carrier protein] <=> 3-Oxostearoyl-[acp] + Acyl-carrier protein + CO2 (R07762, EC 2.3.1.179, 2.3.1.41). Catalysed by 3-oxoacyl-[acyl-carrier-protein] synthase I: CRN77_09930; 3-oxoacyl-[acyl-carrier-protein] synthase II: fabF.
- 3-Oxostearoyl-[acp] <=> (3R)-3-Hydroxyoctadecanoyl-[acyl-carrier protein]. 3-Oxostearoyl-[acp] + NADPH + H+ <=> (3R)-3-Hydroxyoctadecanoyl-[acyl-carrier protein] + NADP+ (R07763, EC 1.1.1.100). Catalysed by 3-oxoacyl-[acyl-carrier protein] reductase: CRN77_03685, fabG.
- (3R)-3-Hydroxyoctadecanoyl-[acyl-carrier protein] <=> (2E)-Octadecenoyl-[acp]. (3R)-3-Hydroxyoctadecanoyl-[acyl-carrier protein] <=> (2E)-Octadecenoyl-[acp] + H2O (R07764, EC 2.3.1.-, 4.2.1.-). Catalysed by 3-hydroxyacyl-[acyl-carrier-protein] dehydratase: fabZ, CRN77_16740.
- (2E)-Octadecenoyl-[acp] <=> Octadecanoyl-[acyl-carrier protein]. (2E)-Octadecenoyl-[acp] + NADH + H+ <=> Octadecanoyl-[acyl-carrier protein] + NAD+ (R07765, EC 1.3.1.9). Catalysed by enoyl-[acyl-carrier protein] reductase I: CRN77_13630.
